One subsystem of NT5024 (franciscozorrilla/melanie_screen_GEMs), a genome-scale metabolic model of an organism or community that the file does not name: 3 reactions and 5 genes.
The model file names no subsystems; reactions are grouped by the subsystem or pathway that their identifiers have in BiGG, VMH, KEGG or MetaCyc, so a group may be only a fragment of its pathway.

1. Inorganic diphosphatase, EC 3.6.1.1
   H2O + Diphosphate -> H+ + 2 Phosphate  (cytosol)
   Genes: NZ_CP089331_1_196 or NZ_CP089331_1_2155 or NZ_CP089331_1_554 or NZ_CP089331_1_891

2. Inorganic triphosphatase, EC 3.6.1.25
   H2O + Inorganic triphosphate -> H+ + Phosphate + Diphosphate  (cytosol)
   Genes: NZ_CP089331_1_2155 or NZ_CP089331_1_554 or NZ_CP089331_1_891

3. Phosphoenolpyruvate carboxylase, EC 4.1.1.31
   CO2 + H2O + Phosphoenolpyruvate -> H+ + Oxaloacetate + Phosphate  (cytosol)
   Genes: NZ_CP089331_1_2739

Genes: NZ_CP089331_1_196, NZ_CP089331_1_2155, NZ_CP089331_1_554, NZ_CP089331_1_891, NZ_CP089331_1_2739

Subsystem: Anaplerotic Reactions